De Novo Triacylglycerol Biosynthesis TG(22:0/20:2(11Z,14Z)/24:1(15Z)) (SMP0036232, PW037134)

Organism: Homo sapiens
Category: Metabolic

Description:
A triglyceride (TG, triacylglycerol, TAG, or triacylglyceride) is an ester derived from glycerol and three fatty acids. Triglycerides are the main constituents of body fat in humans and other animals, as well as vegetable fat. They are also present in the blood to enable the bidirectional transference of adipose fat and blood glucose from the liver, and are a major component of human skin oils. (Wikipedia) De novo biosynthesis of triglycerides is also known as the phosphatidic acid pathway, and it is mainly associated with the liver and adipose tissue. All membrane-localized enzymes are coloured dark green in the image. First, dihydroxyacetone phosphate (or glycerone phosphate) from glycolysis is used by the cytosolic enzyme glycerol-3-phosphate dehydrogenase [NAD(+)] to synthesize sn-glycerol 3-phosphate. Second, the mitochondrial outer membrane enzyme glycerol-3-phosphate acyltransferase esterifies an acyl-group to the sn-1 position of sn-glycerol 3-phosphate to form 1-acyl-sn-glycerol 3-phosphate (lysophosphatidic acid or LPA). The next three steps are localized to the endoplasmic reticulum membrane. The enzyme 1-acyl-sn-glycerol-3-phosphate acyltransferase converts LPA into phosphatidic acid (1,2-diacyl-sn-glycerol 3-phosphate) by esterifying an acyl-group to the sn-2 position of the glycerol backbone. Next, magnesium-dependent phosphatidate phosphatase catalyzes the conversion of phosphatidic acid into diacylglycerol. Last, the enzyme diacylglycerol O-acyltransferase synthesizes triacylglycerol from diacylglycerol and a fatty acyl-CoA.

Reactions and transport:
1. NADH + Dihydroxyacetone phosphate + Hydrogen Ion => NAD + Glycerol 3-phosphate; enzyme: Glycerol-3-phosphate dehydrogenase [NAD(+)], cytoplasmic (GPD1)
2. Docosanoyl-CoA + Glycerol 3-phosphate => Coenzyme A + LPA(22:0/0:0); enzyme: Glycerol-3-phosphate acyltransferase 1, mitochondrial (GPAM)
3. Eicosadienoyl-CoA + LPA(22:0/0:0) => Coenzyme A + PA(22:0/20:2(11Z,14Z)); enzyme: 1-acyl-sn-glycerol-3-phosphate acyltransferase alpha (AGPAT1)
4. Water + PA(22:0/20:2(11Z,14Z)) => DG(22:0/20:2(11Z,14Z)/0:0) + Phosphate; enzyme: Phosphatidate phosphatase LPIN1 (LPIN1)
5. Nervonoyl-CoA + DG(22:0/20:2(11Z,14Z)/0:0) => Coenzyme A + TG(22:0/20:2(11Z,14Z)/24:1(15Z)); enzyme: Diacylglycerol O-acyltransferase 1 (DGAT1)

Linked pathways:
Glycolysis via Dihydroxyacetone phosphate

Proteins:
Glycerol-3-phosphate acyltransferase 1, mitochondrial (GPAM, Q9HCL2); Glycerol-3-phosphate dehydrogenase [NAD(+)], cytoplasmic (GPD1, P21695); 1-acyl-sn-glycerol-3-phosphate acyltransferase alpha (AGPAT1, Q99943); Diacylglycerol O-acyltransferase 1 (DGAT1, O75907); Phosphatidate phosphatase LPIN1 (LPIN1, Q14693)

Metabolites:
Coenzyme A; DG(22:0/20:2(11Z,14Z)/0:0); Dihydroxyacetone phosphate; Docosanoyl-CoA; Eicosadienoyl-CoA; Glycerol 3-phosphate; Hydrogen Ion; LPA(22:0/0:0); NAD; NADH; Nervonoyl-CoA; PA(22:0/20:2(11Z,14Z)); Phosphate; TG(22:0/20:2(11Z,14Z)/24:1(15Z)); Water

References:
PMID 18238778, PMID 21873652, PMID 16214399, PMID 8944226, PMID 24549054, PMID 7772607, PMID 14702039, PMID 17974005